One subsystem of AGORA2 Escherichia coli PA24, a genome-scale metabolic model of Escherichia coli PA24, version 2.01: 17 reactions and 9 genes.

reaction | equation | compartment | EC | gene rule | PMID
8-amino-7-oxononanoate synthase | L-alanine + H+ + Pimeloyl-CoA <=> 8-Amino-7-oxononanoate + CO2 + CoA | cytosol | 2.3.1.47 | - | -
adenosylmethionine-8-amino-7-oxononanoate transaminase | 8-Amino-7-oxononanoate + S-Adenosyl-L-methionine <=> S-Adenosyl-4-methylthio-2-oxobutanoate + 7,8-Diaminononanoate | cytosol | 2.6.1.62 | 1005499.3.912.peg | -
dethiobiotin synthase | ATP + CO2 + 7,8-Diaminononanoate => ADP + Dethiobiotin + 3 H+ + phosphate | cytosol | 6.3.3.3 | 1005499.3.2046.peg or 1005499.3.916.peg | -
Biotin synthase | S-Adenosyl-L-methionine + Dethiobiotin + Sulfur => Biotin + 5-Deoxyadenosine + H+ + L-methionine | cytosol | 2.8.1.6 | 1005499.3.913.peg | -
Biotin sulfoxide reductase | d-biotin d-sulfoxide + H+ + NADH => Biotin + H2O + NAD+ | cytosol | 1.-.-.- | ECPA24_RS04680 | -
Biotin sulfoxide reductase | d-biotin d-sulfoxide + H+ + NADPH => Biotin + H2O + NADP+ | cytosol | 1.-.-.- | ECPA24_RS04680 | -
biotin-carboxyl-carrier-protein:carbon-dioxide ligase (ADP-forming) | Holocarboxylase (biotin covalent bound to Lys residue of apoC) + ATP + Bicarbonate => ADP + Carboxybiotin-carboxyl-carrier protein + H+ + phosphate | cytosol | - | ECPA24_RS06200 and ECPA24_RS02430 and unknown gene and ECPA24_RS06195 | -
Malonyl-CoA methyltransferase BioC | S-Adenosyl-L-methionine + Malonyl-CoA => S-Adenosyl-L-homocysteine + Malonyl-CoA methyl ester | cytosol | 2.1.1.197 | - | -
Malonyl-CoA condensation catalyzed by FabH | H+ + Malonyl-[acyl-carrier protein] + Malonyl-CoA methyl ester => 3-ketoglutaryl-ACP methyl ester + CO2 + CoA | cytosol | - | - | -
3-ketoacyl-ACP-reductase (FabG) | 3-ketoglutaryl-ACP methyl ester + H+ + NADPH => 3-hydroxyglutaryl-ACP methyl ester + NADP+ | cytosol | - | - | -
3-hydroxyacyl-ACP-dehydratase (FabZ) | 3-hydroxyglutaryl-ACP methyl ester => Enoylglutaryl-ACP methyl ester + H2O | cytosol | - | - | -
Enoyl-ACP-reductase (FabI) | Enoylglutaryl-ACP methyl ester + H+ + NADPH => Glutaryl-ACP methyl ester + NADP+ | cytosol | - | - | -
Glutaryl-ACP condensation catalyzed by FabB or FabF | Glutaryl-ACP methyl ester + H+ + Malonyl-[acyl-carrier protein] => 3-ketopimeloyl-ACP methyl ester + acyl carrier protein + CO2 | cytosol | - | - | -
3-ketoacyl-ACP-reductase (FabG) | 3-ketopimeloyl-ACP methyl ester + H+ + NADPH => 3-hydroxypimeloyl-ACP methyl ester + NADP+ | cytosol | - | - | -
3-hydroxyacyl-ACP-dehydratase (FabZ) | 3-hydroxypimeloyl-ACP methyl ester => Enoylpimeloyl-ACP methyl ester + H2O | cytosol | - | - | -
Enoyl-ACP-reductase (FabI) | Enoylpimeloyl-ACP methyl ester + H+ + NADPH => NADP+ + Pimeloyl-ACP methyl ester | cytosol | - | - | -
Cleavage of ester from pimeloyl-ACP methyl ester (BioH) | H2O + Pimeloyl-ACP methyl ester => H+ + methanol + Pimeloyl-ACP | cytosol | 3.1.1.85 | 1005499.3.4040_4.peg | -

Subsystem: Biotin metabolism